53436.3 (emmamglass/Bacterial_Pathogens_GENRE_Database): Reactions with no subsystem
Organism: Treponema pallidum subsp. endemicum
124 reactions and 52 genes.
Gene identifiers with a prefix, such as tpa:TP_0478, appear to be sequence matches in KEGG and can belong to other species.

- 6-O-phosphonato-alpha-D-glucopyranose + NADP <=> NADPH + H+ + 6-phospho-D-glucono-1-5-lactone in the cytosol. Glucose 6-Phosphate Dehydrogenase (G6P-A) (EC 1.1.1.49), encoded by tpa:TP_0478.
- Vitamin K + NADH + H+ <=> Reduced Vitamin K + NAD in the cytosol. NADH:(quinone-acceptor) oxidoreductase (EC 1.6.5.2), encoded by nth:Nther_0880.
- Selenomethionine + H2O + ATP <=> Se-Adenosylselenomethionine + Phosphate + PPi + H+ in the cytosol. Atp:L-Selenomethione S-Adenosyltransferase (EC 2.5.1.6), encoded by tpa:TP_0794.
- Adenylylselenate + ATP <=> 3'-Phosphoadenylylselenate + ADP + H+ in the cytosol. ATP:adenylylsulfate 3'-phosphotransferase (EC 2.7.1.25), encoded by rpc:RPC_4017 or dex:HWD60_19045 or alus:STSP2_01044 or rop:ROP_09870 or rpe:RPE_1761.
- Adenosine 3-5-bisphosphate + H2O => Phosphate + AMP in the cytosol. 3'(2'),5'-BISPHOSPHATE-NUCLEOTIDASE-RXN (EC 3.1.3.7), encoded by kst:KSMBR1_2007 or tpa:TP_0436 or dal:Dalk_2742 or tye:THEYE_A1886.
- DNA 5'-phosphate + NAD <=> Nicotinamide ribonucleotide + DNA + AMP in the cytosol. (Deoxyribonucleotide)n:5'-phospho-(deoxyribonucleotide)m ligase (AMP-forming, NMN-forming) (EC 6.5.1.2), encoded by tpa:TP_0634 or rum:CK1_05510.
- DNA 5'-phosphate + ATP <=> PPi + AMP + DNA in the cytosol. (Deoxyribonucleotide)n:5'-phospho-(deoxyribonucleotide)m ligase (AMP-forming) (EC 6.5.1.1), encoded by mgos:DIU38_006105.
- 2 GTP <=> cdiGMP + 2 PPi + 2 H+ in the cytosol. Pled (EC 2.7.7.65), encoded by tpw:TPANIC_0981 or dsf:UWK_03168 or awa:AA650_14330 or dsf:UWK_03521 or hht:F506_03485 or pfla:Pflav_040780 or aab:A4R43_11530.
- H2O + cdiGMP <=> 5'-Phosphoguanylyl(3'->5')guanosine + H+ in the cytosol. Phosphodiesterase (Misleading) (EC 3.1.4.52), encoded by mad:HP15_p187g91 or sks:FCN78_13890.
- Purine + Ribose 1-phosphate => Nebularine + Phosphate in the cytosol. Purine-Nucleoside:Phosphate Ribosyltransferase (EC 2.4.2.1), encoded by tpa:TP_0734.
- [tRNA(Ile2)]-cytidine34 + L-Lysine + ATP <=> [tRNA(Ile2)]-lysidine34 + H2O + PPi + AMP in the cytosol. L-lysine:[tRNA(Ile2)]-cytidine34 ligase (AMP-forming) (EC 6.3.4.19), encoded by tpa:TP_0373.
- ATP + N-Acetyl-beta-D-glucosamine <=> 2-acetamido-2-deoxy-1-O-phosphonato-alpha-D-glucopyranose + ADP + H+ in the cytosol. ATP:N-acetyl-D-glucosamine 1-phosphotransferase (EC 2.7.1.162), encoded by meso:BSQ44_05305.
- 4 Cytochrome c2+ + O2 + 4 H+ <=> 4 Cytochrome c3+ + 2 H2O in the cytosol. Cytochrome C Oxidase (EC 1.7.2.1, 1.9.3.1), encoded by hhy:Halhy_4875.
- Monocarboxylic acid amide + H2O <=> NH3 + Carboxylic acid in the cytosol. Monocarboxylic acid amide amidohydrolase (EC 3.5.1.4), encoded by vei:Veis_0353.
- N-Acetylmuramoyl-Ala + H2O <=> N-Acetyl-D-muramoate + L-Alanine in the cytosol. N-Acetylmuramoyl-Ala amidohydrolase (EC 3.5.1.28), encoded by bmeg:BG04_76 or tpa:TP_0247.
- L-met-L-ala + H2O <=> L-Alanine + L-Methionine in the cytosol. aminopeptidase (met-ala), no gene assigned.
- Ornithine + Pyruvate <=> L-Alanine + L-Glutamate5-semialdehyde in the cytosol. Ornithine Ketoacid Aminotransferase (EC 2.6.1.13), no gene assigned.
- 0.5 L-Alanine + 0.25 L-Arginine + 0.5 L-Asparagine + 0.5 L-Aspartate + 0.05 L-Cysteine + 0.25 L-Glutamine + 0.5 L-Glutamate + 0.5 Glycine + 0.05 L-Histidine + 0.5 L-Isoleucine + 0.5 L-Leucine + 0.5 L-Lysine + 0.25 L-Methionine + 0.5 L-Phenylalanine + 0.25 L-Proline + 0.5 L-Serine + 0.5 L-Threonine + 0.05 L-Tryptophan + 0.25 L-Tyrosine + 0.5 L-Valine + H2O + 20 ATP => Protein biosynthesis + 20 ADP + 20 Phosphate in the cytosol. Protein biosynthesis, no gene assigned.
- 0.4 Protein biosynthesis + 0.15 RNA transcription + 0.05 DNA replication + 0.05 Lipid + 0.2 Cofactor Pool + 20 H2O + 20 ATP => Biomass + 20 ADP + 20 Phosphate in the cytosol. Biomass Reaction, no gene assigned.
- 0.4928 L-Glutamate + 0.7723 Glycine + 0.5051 L-Alanine + 0.6114 L-Lysine + 0.2801 L-Aspartate + 0.3653 L-Arginine + 0.4928 L-Glutamine + 0.4091 L-Serine + 0.2145 L-Methionine + 0.1028 L-Tryptophan + 0.3329 L-Phenylalanine + 0.2097 L-Tyrosine + 0.1073 L-Cysteine + 0.6555 L-Leucine + 0.1546 L-Histidine + 0.3041 L-Proline + 0.2801 L-Asparagine + 0.5807 L-Valine + 0.3526 L-Threonine + 0.5107 L-Isoleucine <=> Protein in the cytosol. Protein synthesis (B. subtilis), no gene assigned.
- Protein <=> L-Glutamyl-tRNA-Glu in the cytosol. rxn05787, no gene assigned.
- ATP + L-Glutamate <=> PPi + AMP + L-Glutamyl-tRNA-Glu in the cytosol. Glutamyl-tRNA synthetase, mitochondrial, no gene assigned.
- 33 ATP + 26 L-Glutamate + 12 tRNA-Glu <=> 22 PPi + 43 AMP + 39 H+ + 6 L-Glutamyl-tRNA-Glu in the cytosol. L Glutamate Trna Glu Ligase Amp Forming, no gene assigned.
- ADP + Phosphate + L-Glutamate5-semialdehyde => ATP + NADPH + L-Glutamate + H+ in the cytosol. rxn45871_c, no gene assigned.
- Histamine + ATP + L-Glutamate => ADP + Phosphate + H+ in the cytosol. rxn40941_c (EC 6.3.2.18), no gene assigned.
- ATP + L-Glutamate + ACP <=> PPi + AMP in the cytosol. rxn47701_c, no gene assigned.
- L-Methionine + 3MOP <=> L-Isoleucine + 4-methylthio 2-oxobutyrate in the cytosol. Aminotransferase, no gene assigned.
- L-Valine + 3MOP <=> 3-Methyl-2-oxobutanoate + L-Isoleucine in the cytosol. Valine:(S)-3-methyl-2-oxopentanoate aminotransferase (EC 2.6.1.32), no gene assigned.
- 4-methylthio 2-oxobutyrate + L-Tryptophan => L-Methionine + p-hydroxyphenylpyruvate in the cytosol. Aminotransferase, no gene assigned.
- [Protein]-L-serine + UDP-N-acetylglucosamine <=> [Protein]-3-O-(N-acetyl-D-glucosaminyl)-L-serine + UDP in the cytosol. UDP-N-acetyl-D-glucosamine:protein-O-beta-N-acetyl-D-glucosaminyl transferase (EC 2.4.1.255), encoded by ipa:Isop_0879.
- 2 Amylose <=> Starch in the cytosol. 1,4-alpha-glucan branching enzyme / starch branching enzyme class II (SBE2-1) (EC 2.4.1.18), encoded by tpw:TPANIC_0358.
- H2O + Starch <=> Maltose in the cytosol. [matodextrin has been excluded, C unbalanced]beta-amylase (BMY1) / 1,4-alpha-D-glucan maltohydrolase (EC 3.2.1.2), encoded by phm:PSMK_19040.
- 50 ATP + 50 Glucose-1-phosphate <=> 50 ADP + 50 PPi + Starch in the cytosol. ADP Glucose Pyrophosphorylase (EC 2.7.7.27), no gene assigned.
- PPi + 4--cytidine5-diphospho-2-C-methyl-D-erythritol => ADP + CTP + 2-C-methyl-D-erythritol4-phosphate in the cytosol. CTP: 2-C-Methyl-D-erythritol 4-phosphate cytidylyltransferase (EC 2.7.7.60), encoded by tpw:TPANIC_0512.
- tRNA precursor + ATP + 2 CTP <=> tRNA with a 3' CCA end + 3 PPi in the cytosol. CTP,CTP,ATP:tRNA cytidylyl,cytidylyl,adenylyltransferase (EC 2.7.7.72), encoded by mkc:kam1_162 or tph:TPChic_0270.
- tRNA with a 3' CC + ATP <=> PPi + H+ + tRNA with a 3' CCA end in the cytosol. ATP:tRNA adenylyltransferase (EC 2.7.7.72), encoded by mkc:kam1_162 or tph:TPChic_0270.
- CTP + tRNA precursor <=> tRNA with a 3' cytidine + PPi in the cytosol. CTP:tRNA cytidylyltransferase (EC 2.7.7.72), encoded by mkc:kam1_162 or tph:TPChic_0270.
- CTP + tRNA with a 3' cytidine <=> tRNA with a 3' CC + PPi + H+ in the cytosol. CTP:tRNA cytidylyltransferase (EC 2.7.7.72), encoded by mkc:kam1_162 or tph:TPChic_0270.
- 0.5 CTP + 0.5 UTP + 2 ATP + 0.5 GTP + H2O => RNA transcription + 2 ADP + 2 Phosphate + PPi in the cytosol. RNA transcription, no gene assigned.
- Protein asparagine + Oligosaccharide-PP-Dol <=> Glycoprotein with the oligosaccharide chain attached by N-glycosyl linkage to protein L-asparagine + Dolichyl diphosphate in the cytosol. Dolichyl-Diphosphooligosaccharide:Protein-L-Asparagine Oligopolysaccharidotransferase (EC 2.4.1.119, 2.4.99.18), encoded by taa:NMY3_00408.
- ATP + D-Fructose <=> ADP + H+ + D-fructose-6-phosphate in the cytosol. Fructokinase (EC 2.7.1.1, 2.7.1.4), encoded by tpa:TP_0505.
- PPi + D-fructose-6-phosphate => ADP + Phosphate + D-fructose-1,6-bisphosphate in the cytosol. diphosphate:D-fructose-6-phosphate 1-phosphotransferase (EC 2.7.1.90), encoded by tpc:TPECDC2_0542.
- H2S + 3 H2O + NADP <=> Sulfite + NADPH + 5 H+ in the cytosol. Hydrogen Sulfide Nadp Oxidoreductase, encoded by rpc:RPC_0660.
- H2O [extracellular] + 2 K+ [extracellular] + ATP [cytosol] + 3 Na+ [extracellular] <=> 2 K+ [cytosol] + 3 Na+ [cytosol] + ADP [cytosol] + Phosphate [cytosol] + H+ [cytosol]. Sodium Pump (EC 3.6.3.9, 7.2.2.l), no gene assigned.
- dATP + 0.5 dCTP + TTP + 0.5 dGTP + 4 ATP + H2O => DNA replication + 4 ADP + 4 Phosphate + PPi in the cytosol. DNA replication, no gene assigned.
- 1,2-Diacyl-sn-glycerol ditetradecanoyl + ATP <=> 1,2-ditetradecanoyl-sn-glycerol 3-phosphate + ADP in the cytosol. diacylglycerol kinase (n-C14:0) (EC 2.7.1.107), no gene assigned.
- H2O + 1,2-ditetradecanoyl-sn-glycerol 3-phosphate <=> 2 H+ + Myristic acid + 1-tetradecanoyl-sn-glycerol 3-phosphate in the cytosol. Phospholipase A2 (phosphatidate, n-C14:0) (periplasm) (EC 3.1.1.4), no gene assigned.
- 1-tetradecanoyl-sn-glycerol 3-phosphate + H2O <=> Myristic acid + H+ + Glycerol-3-phosphate in the cytosol. Lysophospholipase L1 (2-acylglycerophosphotidate, n-C14:0) (periplasm) (EC 3.1.1.5), no gene assigned.
- Acyl-[acyl-carrier protein] + Glycerol-3-phosphate <=> 1-Acyl-sn-glycerol 3-phosphate + ACP in the cytosol. acyl-ACP:sn-glycerol-3-phosphate 1-O-acyltransferase (EC 2.3.1.15), encoded by bbs:BbiDN127_0325.
- 1-Acyl-sn-glycerol 3-phosphate + Acyl-[acyl-carrier protein] <=> 1,2-diacyl-sn-glycerol 3-phosphate + ACP in the cytosol. acyl-ACP:1-acyl-sn-glycerol-3-phosphate 2-O-acyltransferase (EC 2.3.1.51), encoded by tpu:TPADAL_0361.
- H2O <=> 1,2-diacyl-sn-glycerol 3-phosphate in the cytosol. glycoprotein-phosphatidylinositol phosphatidohydrolase (EC 3.1.4.50), no gene assigned.
- Myristoyl-ACP + Malonyl-acyl-carrierprotein- + 2 NADPH + H+ <=> Palmitoyl-ACP + H2O + 2 NADP + CO2 + ACP in the cytosol. fatty-acyl-ACP synthase (n-C16:0ACP), mitochondrial, no gene assigned.
- Octadecynoyl-ACP + H2O <=> ACP + octadecynoate in the cytosol. fatty-acyl-ACP hydrolase (EC 3.1.2.14), no gene assigned.
- 4 NADPH + 2 O2 + 4 H+ + Malonyl-acyl-carrierprotein- + Palmitoyl-ACP <=> Octadecynoyl-ACP + 5 H2O + 4 NADP + CO2 + ACP in the cytosol. fatty-acyl-ACP synthase (n-C18:2ACP), mitochondrial, no gene assigned.
- 1-tetradecanoyl-sn-glycerol 3-phosphate + H+ + Myristoyl-ACP <=> 1,2-ditetradecanoyl-sn-glycerol 3-phosphate + ACP in the cytosol. 1-tetradecanoyl-sn-glycerol 3-phosphate O-acyltransferase (n-C14:0) (EC 2.3.1.51), no gene assigned.
- 12 NADPH + 12 H+ + 6 Malonyl-acyl-carrierprotein- + Acyl-[acyl-carrier protein] <=> 6 H2O + 12 NADP + 6 CO2 + Myristoyl-ACP + 6 ACP in the cytosol. rxn11303, no gene assigned.
- ATP + ocdca + ACP <=> PPi + AMP in the cytosol. rxn45209_c, no gene assigned.
- CDP-1,2-ditetradecanoylglycerol + H2O <=> CMP + H+ + 1,2-ditetradecanoyl-sn-glycerol 3-phosphate in the cytosol. CDP-Diacylglycerol pyrophostatase (n-C14:0) (EC 3.6.1.26), no gene assigned.
- 0.005 Lecithin + H2O <=> 0.02 Decanoate + 0.06 ddca + 0.09 octadecynoate + H+ + 0.27 Palmitate + 0.5 Glycerophosphocholine + 0.05 ocdca + 0.1 Myristic acid + 0.17 hexadecenoate + 0.24 octadecenoate in the cytosol. Phospholipase B (Phosphatidylcholine), Yeast-Specific (Extracellular), no gene assigned.
- 0.01 episterol ester, yeast-specific + H2O <=> 0.655 hexadecenoate + 0.01 hexacosanoate + 0.27 octadecenoate + H+ + 0.02 Palmitate + 0.03 ocdca + 0.015 Myristic acid + 0.01 Episterol in the cytosol. Episterol Ester Hydrolase, Yeast-Specific (Extracellular), no gene assigned.
- Phospatidylglycerol (Ecoli) + H2O <=> acyl-glycerophosphoglycerol + H+ + 0.36 Palmitate + 0.02 Myristic acid + 0.07 hexadecenoate + 0.5 octadecenoate + 0.05 tetradecenoate in the cytosol. Phospholipase A (phosphatidylglycerol), no gene assigned.
- ATP + 8 NAD + 8 CoA + 8 FAD + Palmitate => 8 NADH + PPi + AMP + 8 Acetyl-CoA + 8 H+ + 8 FADH2 in the cytosol. rxn11305, no gene assigned.
- 12 NADPH + Acetyl-CoA + 17 H+ + 6 Malonyl-CoA => 5 H2O + 12 NADP + 7 CoA + 6 CO2 + Myristic acid in the cytosol. b-ketoacyl synthetase (n-C14:0), no gene assigned.
- H2O + acyl-glycerophosphoglycerol <=> H+ + 0.36 Palmitate + Glycerophosphoglycerol + 0.02 Myristic acid + 0.07 hexadecenoate + 0.5 octadecenoate + 0.05 tetradecenoate in the cytosol. Lysophospholipase L (acyl-glycerophosphoglycerol), no gene assigned.
- H2O + 2-Acyl-sn-glycero-3-phosphoglycerol octadecanoyl <=> Glycerophosphoglycerol + H+ + ocdca in the cytosol. Lysophospholipase L2 (2-acylglycerophosphoglycerol, n-C18:0) (EC 3.1.1.5), no gene assigned.
- ocdca + 2-Acyl-sn-glycero-3-phosphoglycerol octadecanoyl + ATP <=> Phosphatidylglycerol dioctadecanoyl + PPi + AMP + H+ in the cytosol. 2-acyl-glycerophospho-glycerol acyltransferase (n-C18:0) (EC 2.3.1.40), no gene assigned.
- 0.005 Phosphatidylglycerophosphate ditetradecanoyl + 0.005 Phosphatidylglycerophosphate dihexadecanoyl + 0.005 Phosphatidylglycerol dioctadecanoyl + 0.005 Diglucosyl-1,2 dipalmitoylglycerol + 0.005 Diglucosyl-1,2 dimyristoylglycerol + 0.005 Monoglucosyl-1,2 dipalmitoylglycerol + 0.005 Monoglucosyl-1,2 dimyristoylglycerol => Lipid in the cytosol. Lipid composition, no gene assigned.
- 3 NADPH + O2 + 4 H+ + Malonyl-CoA + Myristic acid <=> 3 H2O + 3 NADP + CoA + CO2 + hexadecenoate in the cytosol. fatty acid synthase (n-C16:1), no gene assigned.
- 7 H2O + ATP + 7 NAD + 8 CoA + 6 FAD + hexadecenoate <=> 7 NADH + PPi + AMP + 8 Acetyl-CoA + 8 H+ + 6 FADH2 in the cytosol. Fatty acid oxidation (n-C16:1), no gene assigned.
- 8 H2O + ATP + 8 NAD + 9 CoA + 7 FAD + octadecenoate <=> 8 NADH + PPi + AMP + 9 Acetyl-CoA + 9 H+ + 7 FADH2 in the cytosol. Fatty acid oxidation (octadecenoate), no gene assigned.
- 0.005 Folate + 0.005 ABEE + 0.005 Ca2+ + 0.005 Fe2+ + 0.005 BIOT + 0.005 PAN + 0.005 Pyridoxol + 0.005 Nicotinamide + 0.005 Riboflavin + 0.005 Thiamin + 0.005 Co2+ + 0.005 Mn2+ + 0.005 Mg + 0.005 Na+ + 0.005 K+ + 0.005 Cl- + 0.005 Acetyl-CoA + 0.0005 CoA + 0.0005 FAD + 0.005 NAD + 0.005 NADH + 0.005 NADP + 0.005 NADPH + 0.005 ATP + 0.005 ADP + 0.5 Phosphate + 0.005 PPi + 0.005 GTP + 0.005 GDP => Cofactor Pool in the cytosol. Cofactor Pool, no gene assigned.
- Acetyl-CoA + Glycine + H2 => CoA + L-Threonine in the cytosol. Threonine dehydrogenase, no gene assigned.
- H2O + NAD + L-Threonine <=> NADH + Acetate + Glycine + 2 H+ in the cytosol. Threonine dehydrogenase, no gene assigned.
- Glycine + 5-Formyltetrahydrofolate + tRNA containing s2U + AH2 <=> Tetrahydrofolate + tRNA containing cnm5s2U + H2O + A in the cytosol. tRNA uridine 5-carboxymethylaminomethyl modification, encoded by sdf:ACG33_00005 or tpc:TPECDC2_0550 or tpa:TP_0044 or chy:CHY_0006 or dak:DaAHT2_2558.
- NAD + Tetrahydrofolate => Folate + NADH + 3 H+ in the cytosol. Bifunctional Dihydrofolate Reductase-Thymidylate Synthase 1 / Dhfr-Ts (Thy-1) (EC 1.5.1.3), no gene assigned.
- 3 S-Adenosyl-L-methionine + Glycine <=> BET + 3 S-Adenosyl-homocysteine + 3 H+ in the cytosol. Glycine/Sarcosine/Dimethylglycine N-Methyltransferase (EC 2.1.1.162), no gene assigned.
- tRNA guanine + S-Adenosyl-L-methionine <=> tRNA containing N1-methylguanine + S-Adenosyl-homocysteine + H+ in the cytosol. S-Adenosyl-L-methionine:tRNA (guanine-N1-)-methyltransferase, encoded by tpa:TP_0908.
- rRNA + S-Adenosyl-L-methionine <=> rRNA containing N2-methylguanine + S-Adenosyl-homocysteine in the cytosol. S-adenosyl-L-methionine:rRNA (guanine-N2-)-methyltransferase (EC 2.1.1.171, 2.1.1.172, 2.1.1.173), encoded by tpu:TPADAL_0065 or dsf:UWK_00711.
- Betaine aldehyde + H2O + FAD <=> H+ + BET + FADH2 in the cytosol. Chlredraft_140509 Hypothetical Protein  [Sp:A8Jhb7_Chlre] (EC 1.1.99.1), no gene assigned.
- H2O + 7 ATP + 14 NADPH + 8 Acetyl-CoA + 6 H+ => 14 NADP + 7 ADP + 7 Phosphate + 8 CoA + Palmitate in the cytosol. FA_Synth, no gene assigned.
- tetradecenoate + ATP + CoA <=> Tetradecenoyl-CoA + PPi + AMP in the cytosol. fatty-acid--CoA ligase (tetradecenoate), no gene assigned.
- Myristoyl-CoA + NADPH + O2 + 2 H+ <=> 2 H2O + NADP + Tetradecenoyl-CoA in the cytosol. Myristicoyl-CoA desaturase (n-C14:0CoA -> n-C14:1CoA), no gene assigned.
- 2 NADPH + 3 H+ + Malonyl-CoA + Decanoate => H2O + 2 NADP + CoA + CO2 + ddca in the cytosol. fatty acid synthase (n-C12:0), no gene assigned.
- 2 NADPH + 3 H+ + Malonyl-CoA + ddca => H2O + 2 NADP + CoA + CO2 + Myristic acid in the cytosol. fatty acid synthase (n-C14:0), no gene assigned.
- CDP-1,2-ditetradecanoylglycerol + Glycerol-3-phosphate <=> Phosphatidylglycerophosphate ditetradecanoyl + CMP in the cytosol. Phosphatidylglycerol synthase (n-C14:0) (EC 2.7.8.5), no gene assigned.
- CDP-1,2-dihexadecanoylglycerol + Glycerol-3-phosphate <=> Phosphatidylglycerophosphate dihexadecanoyl + CMP in the cytosol. Phosphatidylglycerol synthase (n-C16:0) (EC 2.7.8.5), no gene assigned.
- Glycerol-3-phosphate + Myristoyl-CoA <=> CoA + 1-tetradecanoyl-sn-glycerol 3-phosphate in the cytosol. myristoyl-glycerol-3-phosphate O-acyltransferase (EC 2.3.1.15), no gene assigned.
- 2 H2O + 2 Urea => 2 CO2 + 3 NH3 in the cytosol. Urea Amidohydrolase, no gene assigned.
- NAD <=> N1-(beta-D-ribosyl)adenosine 5'(P1),5''(P2)-cyclic diphosphate + Nicotinamide in the cytosol. rxn47591_c, no gene assigned.
- H2O + N1-(beta-D-ribosyl)adenosine 5'(P1),5''(P2)-cyclic diphosphate <=> 3 H+ + Phosphoribosyl-AMP in the cytosol. rxn47816_c, no gene assigned.
- NH3 + ribose-5-phosphate + Glyceraldehyde3-phosphate => 4 H2O + Phosphate + Pyridoxal phosphate + H+ in the cytosol. Pyridoxal 5'-Phosphate Synthase (Glutamine Hydrolyzing) (EC 4.3.3.6), no gene assigned.
- Cadaverine <=> Lupanine in the cytosol. rxn12071, no gene assigned.
- UDP-glucose + 1,2-Diacyl-sn-glycerol <=> UDP + H+ + m12dg_BS in the cytosol. UDP-glucosyltransferase (monoglucosyl), no gene assigned.
- UDP-glucose + m12dg_BS <=> d12dg_BS + UDP + H+ in the cytosol. UDP-glucosyltransferase (diglucosyl), no gene assigned.
- UDP-glucose + d12dg_BS <=> t12dg_BS + UDP + H+ in the cytosol. UDP-glucosyltransferase (triglucosyl), no gene assigned.
- 3 UDP-glucose + 0.01 1,2-Diacyl-sn-glycerol <=> 0.01 t12dg_BS + 3 UDP + 3 H+ in the cytosol. UGT2_BS, no gene assigned.
- 30 UDP-N-acetyl-D-galactosamine + 30 H2O + 30 UDP-glucose <=> tcam + 30 UDP + 60 H+ + 30 UMP in the cytosol. Minor Teichoic Acid Synthesis (N=30), no gene assigned.
- H2O + 30 UDP-glucose + 30 UDP-N-acetyl-D-galactosamine <=> 30 UDP + 30 H+ + 30 UMP + tcam in the cytosol. TECA4S, no gene assigned.
- H2O + FAD + 2-Oxoglutarate => CO2 + Succinate + FADH2 in the cytosol. AKO, no gene assigned.
- L-Glutamine + Chorismate => Pyruvate + L-Glutamate + H+ + ABEE in the cytosol. para-aminobenzoate synthetase component II, no gene assigned.
- L-Inositol + CDP-1,2-dihexadecanoylglycerol <=> CMP + H+ + 1-Phosphatidyl-myo-inositol in the cytosol. CDP diacylglycerol inositon 3-phosphatidyltransferase, no gene assigned.
- H2O + 1-Phosphatidyl-myo-inositol <=> 1,2-Diacyl-sn-glycerol dihexadecanoyl + H+ + Inositol 1-phosphate in the cytosol. phospholipase C, no gene assigned.
- UDP-glucose + 1,2-Diacyl-sn-glycerol dihexadecanoyl <=> UDP + Monoglucosyl-1,2 dipalmitoylglycerol in the cytosol. palmitoyl-UDP-glucosyltransferase (monoglucosyl), no gene assigned.
- Monoglucosyl-1,2 dipalmitoylglycerol + UDP-glucose <=> Diglucosyl-1,2 dipalmitoylglycerol + UDP in the cytosol. palmitoyl-UDP-glucosyltransferase (diglucosyl), no gene assigned.
- 2-Oxoglutarate + Ornithine => H2O + L-Glutamate + H+ + 1-Pyrroline-5-carboxylate in the cytosol. L-ornithine:2-oxoglutarate aminotransferase (EC 2.6.1.13), no gene assigned.
- L-Cysteine => L-Serine in the cytosol. R02818, no gene assigned.
- L-Serine + tRNA(Sec) + ATP <=> L-Seryl-tRNA(Sec) + 2 ADP + PPi + AMP in the cytosol. L-serine:tRNASec ligase (AMP-forming) (EC 6.1.1.11), encoded by tpa:TP_0647.
- L-Serine + 0.01 CDP-diacylglycerol <=> CMP + H+ + 0.01 ps_BS in the cytosol. Phosphatidylserine Synthase, Yeast-Specific, no gene assigned.
- Dihydromonacolin L => 11 NADPH + S-Adenosyl-L-methionine + Acetyl-CoA + 10 H+ + 8 Malonyl-CoA in the cytosol. acyl-CoA:malonyl-CoA C-acyltransferase (decarboxylating, oxoacyl- (EC 2.3.1.161), no gene assigned.
- Dethiobiotin + 2 S-Adenosyl-L-methionine + L-Cysteine => L-Alanine + 2 L-Methionine + BIOT + 2 Deoxyadenosine in the cytosol. biotin-synthase--ala-L-producing, no gene assigned.
- episterol ester, yeast-specific <=> H2O + imidazole acetol-phosphate in the cytosol. Imidazoleglycerol-phosphate dehydratase, no gene assigned.
- H2O + Phosphatidylglycerophosphate <=> Phosphate + Phospatidylglycerol (Ecoli) in the cytosol. Phosphatidylglycerol phosphate phosphatase (Ecoli) (EC 3.1.3.27), no gene assigned.
- UTP + Sedoheptulose7-phosphate <=> UDP + H+ + Sedoheptulose 1,7-bisphosphate in the cytosol. UTP:Sedoheptulose 7-phosphate 1-phosphotransferase (EC 2.7.1.11), no gene assigned.
- L-Cysteine + Dethiobiotin => L-Alanine + 2 H+ + BIOT in the cytosol. biotin synthase (ala-L producing), no gene assigned.
- UDP-glucose + 1,2-Diacyl-sn-glycerol ditetradecanoyl <=> UDP + Monoglucosyl-1,2 dimyristoylglycerol in the cytosol. myristoyl-UDP-glucosyltransferase (monoglucosyl), no gene assigned.
- Monoglucosyl-1,2 dimyristoylglycerol + UDP-glucose <=> Diglucosyl-1,2 dimyristoylglycerol + UDP in the cytosol. myristoyl-UDP-glucosyltransferase (diglucosyl), no gene assigned.
- 2 Choline + O2 => 2 Betaine aldehyde + 2 H2O in the cytosol. Choline:oxygen 1-oxidoreductase (EC 1.1.3.17), no gene assigned.
- 3 Nitrite <=> Nitrate + H2O + H+ + 2 NO in the cytosol. Nitrite:Nitrite Oxidoreductase (EC 1.7.6.1), no gene assigned.
- 4 O2 + 2 L-Arginine + 4 H+ + 3 Reduced-flavodoxins <=> 4 H2O + 2 Citrulline + 2 NO + 3 Oxidized-flavodoxins in the cytosol. rxn40643_c (EC 1.14.14.47), no gene assigned.
- NADPH + 2 O2 + 2 NO => NADP + H+ + 2 Nitrate in the cytosol. nitric oxide, NADPH2:oxygen oxidoreductase (EC 1.14.12.17), no gene assigned.
- <=> ADP + GTP in the cytosol. JM_Cre_739, no gene assigned.
- L-Histidinol + H2O + 2 NAD <=> 2 NADH + 3 H+ + L-Histidine in the cytosol. Histidinol dehydrogenase (EC 1.1.1.23), no gene assigned.
- Nitrite + 6 Reduced-ferredoxins <=> H2O + NH3 + 6 Oxidized-ferredoxins in the cytosol. RXN-1161 (EC 1.7.7.-), no gene assigned.
- 40 H2O + 40 ATP + N2 + 12 Reduced-ferredoxins <=> 40 ADP + 40 Phosphate + 2 NH3 + 26 H+ + 3 H2 + 12 Oxidized-ferredoxins in the cytosol. rxn41598_c (EC 1.18.6.2), no gene assigned.

Genes: tpa:TP_0478, nth:Nther_0880, tpa:TP_0794, rpc:RPC_4017, dex:HWD60_19045, alus:STSP2_01044, rop:ROP_09870, rpe:RPE_1761, tpa:TP_0647, kst:KSMBR1_2007, tpa:TP_0436, dal:Dalk_2742, tye:THEYE_A1886, sdf:ACG33_00005, tpc:TPECDC2_0550, tpa:TP_0044, chy:CHY_0006, dak:DaAHT2_2558, tpa:TP_0634, rum:CK1_05510, tpw:TPANIC_0981, dsf:UWK_03168, awa:AA650_14330, dsf:UWK_03521, hht:F506_03485, pfla:Pflav_040780, aab:A4R43_11530, tpa:TP_0908, tpa:TP_0734, mad:HP15_p187g91, sks:FCN78_13890, tpu:TPADAL_0065, dsf:UWK_00711, tpa:TP_0373, meso:BSQ44_05305, mgos:DIU38_006105, mkc:kam1_162, tph:TPChic_0270, hhy:Halhy_4875, bbs:BbiDN127_0325, vei:Veis_0353, bmeg:BG04_76, tpa:TP_0247, ipa:Isop_0879, tpw:TPANIC_0358, phm:PSMK_19040, tpu:TPADAL_0361, tpw:TPANIC_0512, taa:NMY3_00408, tpa:TP_0505, tpc:TPECDC2_0542, rpc:RPC_0660